Glyoxylate and dicarboxylate metabolism in Bdellovibrio bacteriovorus (strain ATCC 15356 / DSM 50701 / NCIB 9529 / HD100)
Subsystem of Path2Models BMID000000140235, a genome-scale metabolic model of Bdellovibrio bacteriovorus (strain ATCC 15356 / DSM 50701 / NCIB 9529 / HD100). It holds 16 reactions and 18 genes.
The model assigns no subsystems; reactions are grouped by the KEGG pathway of their KEGG reaction, so a group may be only a fragment of its pathway. Arrows are two-way because the pipeline did not curate directions.

reaction | equation | compartment | EC | gene rule | PMID
MNXR30609_i: isocitrate hydro-lyase (cis-aconitate-forming) | H2O + cis-aconitate(3-) ⇌ isocitrate(3-) | intracellular | 4.2.1.3 | BD_RS12725 [Bd2784] or acnA [Bd3178] | -
MNXR443_i: citrate hydro-lyase (cis-aconitate-forming) | H2O + cis-aconitate(3-) ⇌ citrate | intracellular | 4.2.1.3, 4.2.1.4 | BD_RS12725 [Bd2784] or acnA [Bd3178] | -
MNXR1298_i: acetyl-CoA:oxaloacetate C-acetyltransferase (thioester-hydrolysing) | H2O + acetyl-CoA(4-) + oxaloacetate ⇌ H(+) + CoA + citrate | intracellular | 2.3.3.1, 2.3.3.3, 4.1.3.7 | BD_RS02565 [Bd0562] | -
MNXR341_i: Acetyl-CoA:acetyl-CoA C-acetyltransferase | CoA + acetoacetyl-CoA(4-) ⇌ 2 acetyl-CoA(4-) | intracellular | 2.3.1.16, 2.3.1.9 | BD_RS01860 [Bd0404] or BD_RS09450 [Bd2070] or BD_RS09565 [Bd2095] | -
MNXR32767_i: L-Glutamate:ammonia ligase (ADP-forming) | H(+) + L-glutamine zwitterion + ADP + phosphate ⇌ NH4(+) + ATP + L-glutamate | intracellular | 6.3.1.2 | glnA [Bd0267] | -
MNXR2758_i: glycine synthase | glycine + (6S)-5,6,7,8-tetrahydrofolate + NAD(+) ⇌ NADH(2-) + CO(2) + NH4(+) + (6R)-5,10-methylenetetrahydrofolate | intracellular | 1.4.4.2, 1.8.1.4, 2.1.2.10 | gcvH [Bd0683] or gcvT [Bd0684] | -
MNXR2619_i: 5,10-Methylenetetrahydrofolate:glycine hydroxymethyltransferase | (6R)-5,10-methylenetetrahydrofolate + H2O + glycine ⇌ L-serine + (6S)-5,6,7,8-tetrahydrofolate | intracellular | 2.1.2.1 | glyA [Bd2007] or gcvT [Bd0684] | -
MNXR5465_i: L-Serine:glyoxylate aminotransferase | L-serine + glyoxylate ⇌ glycine + 3-hydroxypyruvate | intracellular | 2.6.1.45 | glyA [Bd2007] | -
MNXR2769_i: D-Glycerate:NAD+ 2-oxidoreductase | H(+) + NADH(2-) + 3-hydroxypyruvate ⇌ D-glycerate + NAD(+) | intracellular | 1.1.1.26, 1.1.1.29, 1.1.1.79, 1.1.1.81 | BD_RS14640 [Bd3195] | -
MNXR3016_i: D-Glycerate:NADP+ 2-oxidoreductase | H(+) + 3-hydroxypyruvate + NADPH ⇌ D-glycerate + NADP(+) | intracellular | 1.1.1.79, 1.1.1.81, 1.1.1.92 | BD_RS14640 [Bd3195] | -
MNXR3464_i: (S)-malate:NAD+ oxidoreductase | H(+) + NADH(2-) + oxaloacetate ⇌ NAD(+) + (S)-malate | intracellular | 1.1.1.299, 1.1.1.37, 1.1.1.38 | BD_RS04280 [Bd0928] | -
MNXR3604_i: (R)-Methylmalonyl-CoA CoA-carbonylmutase | succinyl-CoA(5-) ⇌ (R)-methylmalonyl-CoA(5-) | intracellular | 5.4.99.2 | icmF [Bd1853] | -
MNXR4384_i: Propanoyl-CoA:carbon-dioxide ligase (ADP-forming) | H(+) + (S)-methylmalonyl-CoA(5-) + ADP + phosphate ⇌ ATP + bicarbonate + propionyl-CoA(4-) | intracellular | 6.4.1.3 | BD_RS17660 [Bd3858] | -
MNXR4193_i: 2-Phosphoglycolate phosphohydrolase | H2O + 2-phosphonatoglycolate(3-) ⇌ glycolate + phosphate | intracellular | 3.1.3.18 | BD_RS01740 [Bd0379] | -
MNXR154_i: (3R)-3-Hydroxybutanoyl-CoA hydro-lyase | H2O + crotonoyl-CoA(4-) ⇌ (R)-3-hydroxybutanoyl-CoA(4-) | intracellular | 1.1.1.36, 4.2.1.55 | BD_RS08430 [Bd1852] | -
MNXR1045_i: hydrogen-peroxide:hydrogen-peroxide oxidoreductase | 2 H2O + dioxygen ⇌ 2 hydrogen peroxide | intracellular | 1.11.1.21, 1.11.1.6 | BD_RS03640 [Bd0798] or BD_RS05275 [Bd1154] | -

Genes: BD_RS12725, acnA, BD_RS02565, BD_RS04280, BD_RS01860, BD_RS09450, BD_RS09565, glnA, glyA, gcvT, BD_RS14640, icmF, BD_RS17660, BD_RS01740, BD_RS08430, gcvH, BD_RS03640, BD_RS05275